Monobactam biosynthesis - Bifidobacterium longum BXY01
KEGG pathway blx00261
Organism: Bifidobacterium longum BXY01 (Prokaryotes > Bacteria > Actinomycetota > Bifidobacterium)
The steps and any description are KEGG's general ones. This genome's genes are matched to them by orthology.
Class: Metabolism > Biosynthesis of other secondary metabolites

Reactions:
- Pyruvate + L-Aspartate 4-semialdehyde => (2S,4S)-4-Hydroxy-2,3,4,5-tetrahydrodipicolinate. L-Aspartate 4-semialdehyde + Pyruvate <=> (2S,4S)-4-Hydroxy-2,3,4,5-tetrahydrodipicolinate + H2O (R10147, EC 4.3.3.7). Catalysed by 4-hydroxy-tetrahydrodipicolinate synthase: GS08_02575.
- (2S,4S)-4-Hydroxy-2,3,4,5-tetrahydrodipicolinate => 2,3,4,5-Tetrahydrodipicolinate. 2,3,4,5-Tetrahydrodipicolinate + NAD+ + H2O <=> (2S,4S)-4-Hydroxy-2,3,4,5-tetrahydrodipicolinate + NADH + H+ (R04198, EC 1.17.1.8). Catalysed by 4-hydroxy-tetrahydrodipicolinate reductase: GS08_02570.
- (2S,4S)-4-Hydroxy-2,3,4,5-tetrahydrodipicolinate => 2,3,4,5-Tetrahydrodipicolinate. 2,3,4,5-Tetrahydrodipicolinate + NADP+ + H2O <=> (2S,4S)-4-Hydroxy-2,3,4,5-tetrahydrodipicolinate + NADPH + H+ (R04199, EC 1.17.1.8). Catalysed by 4-hydroxy-tetrahydrodipicolinate reductase: GS08_02570.

Other genes on the map:
- GS08_00790: aspartate-semialdehyde dehydrogenase [K00133; EC 1.2.1.11]
